1496.5987.PATRIC.KEGGprot.bhi (csbl/cdifficile_diet_interactions): Lysine biosynthesis
Organism: an organism or community that the file does not name
12 reactions and 35 genes.
The model file names no subsystems; reactions are grouped by the subsystem or pathway that their identifiers have in BiGG, VMH, KEGG or MetaCyc, so a group may be only a fragment of its pathway.
Identifiers like mpz:Marpi_0578 are KEGG genes, often of other species, which seem to stand in for this genome's matching genes.

reaction | equation | compartment | EC | gene rule | PMID
rxn01972_c: N6-Acetyl-LL-2,6-diaminoheptanedioate amidohydrolase | N-acetyl-LL-2,6-diaminopimelate + H2O ⇌ LL-2,6-Diaminopimelate + Acetate | cytosol | 3.5.1.47 | mpz:Marpi_0578 or cdf:CD630_32210 | -
rxn01973_c: N-Succinyl-LL-2,6-diaminoheptanedioate amidohydrolase | N-Succinyl-L-2,6-diaminopimelate + H2O ⇌ Succinate + LL-2,6-Diaminopimelate | cytosol | 3.5.1.18 | cdc:CD196_1852 or bsj:UP17_02535 or pdc:CDIF630_00257 or tli:Tlie_0019 or cdf:CD630_02910 or puf:UFO1_1051 or pub:SAR11_0462 or jeh:EJN90_09380 or plx:CW734_04390 or lacy:A4V08_35160 | -
rxn27789_c: DAPE | LL-2,6-Diaminopimelate ⇌ meso-2,6-Diaminopimelate | cytosol | 5.1.1.7 | cdf:CD630_25900 | -
rxn27788_c: DAP-decarboxylase | meso-2,6-Diaminopimelate + H+ → L-Lysine + CO2 | cytosol | 4.1.1.20 | caer:CSV91_01285 or cdc:CD196_1917 or cdf:CD630_18080 | -
rxn02011_c: Udp-N-Acetylmuramoyl-L-Alanyl-D-Glutamate:(L)-Meso-2,6-Diaminoheptanedioate Gamma-Ligase (Adp-Forming) | UDP-N-acetylmuramoyl-L-alanyl-D-glutamate + ATP + meso-2,6-Diaminopimelate → UDP-N-acetylmuramoyl-L-alanyl-D-gamma-glutamyl-meso-2-6-diaminopimelate + ADP + Phosphate + H+ | cytosol | 6.3.2.13 | cdc:CD196_2505 | -
rxn13914_c: UDP-N-acetylmuramoyl-L-alanyl-D-glutamyl-meso-2,6-diaminopimeloyl-D-alanyl-D-alanine synthetase | Ala-Ala + UDP-N-acetylmuramoyl-L-alanyl-D-gamma-glutamyl-meso-2-6-diaminopimelate + ATP ⇌ UDP-N-acetylmuramoyl-L-alanyl-D-glutamyl-6-carboxy-L-lysyl-D-alanyl- D-alanine + ADP + Phosphate + H+ | cytosol | 6.3.2.10, 6.3.2.15 | dsf:UWK_01734 or halk:CUU95_12670 or thu:AC731_011185 or cdf:CD630_26550 | -
rxn17384_c: 2-Aminoadipic Aminotransferase | L-2-Aminoadipate + 2-Oxoglutarate ⇌ 2-Oxoadipate + L-Glutamate | cytosol | 2.6.1.39 | cck:Ccar_08480 or cdf:CD630_36640 or dai:Desaci_2415 or pdc:CDIF630_02666 or aoe:Clos_1183 or dgi:Desgi_0526 or cdrk:B9W14_12950 or mas:Mahau_2250 or roc:HF520_02675 | -
rxn03087_c: N-Succinyl-L-2,6-Diaminoheptanedioate:2-Oxoglutarate Amino-Transferase | 2-Oxoglutarate + N-Succinyl-L-2,6-diaminopimelate ⇌ L-Glutamate + N-Succinyl-L-2-amino-6-oxopimelate | cytosol | 2.6.1.17 | cdc:CD196_1901 | -
rxn03031_c: Succinyl-Coa:2,3,4,5-Tetrahydropyridine-2,6-Dicarboxylate N-Succinyltransferase | tetrahydrodipicolinate + H2O + Succinyl-CoA ⇌ N-Succinyl-L-2-amino-6-oxopimelate + CoA | cytosol | 2.3.1.117 | cdf:CD630_32270 | -
rxn30391_c: Homocitrate Synthase | H2O + Acetyl-CoA + 2-Oxoglutarate → Homocitrate + CoA + H+ | cytosol | 2.3.3.14, 4.1.3.21 | cdf:CD630_08320 | -
rxn27816_c: (S)-2,3,4,5-tetrahydropyridine-2,6-dicarboxylate:NAD(P)+ oxidoreductase | NAD + tetrahydrodipicolinate ⇌ Dihydrodipicolinate + NADH + H+ | cytosol | 1.3.1.26 | cdf:CD630_32290 or cdf:CD630_32260 | -
rxn27815_c: (S)-2,3,4,5-tetrahydropyridine-2,6-dicarboxylate:NAD(P)+ oxidoreductase | NADP + tetrahydrodipicolinate ⇌ NADPH + H+ + Dihydrodipicolinate | cytosol | 1.3.1.26 | cdf:CD630_32290 or cdf:CD630_32260 | -